Pathway: Degradation of flavonoids - Arthrobacter sp. U41
KEGG pathway aru00946
Organism: Arthrobacter sp. U41 (Prokaryotes > Bacteria > Actinomycetota > Arthrobacter)
Genes are placed on KEGG's reference pathway by orthology. The organism may not use every step.
Class: Metabolism > Biosynthesis of other secondary metabolites

[Reactions]
  Daidzin => Daidzein. Daidzin + H2O <=> Daidzein + beta-D-Glucose (R13051, EC 3.2.1.21). Catalysed by beta-glucosidase: ASPU41_04865; beta-glucosidase: ASPU41_00870.
  Genistin => Genistein. Genistin + H2O <=> Genistein + beta-D-Glucose (R13052, EC 3.2.1.21). Catalysed by beta-glucosidase: ASPU41_04865; beta-glucosidase: ASPU41_00870.
  Isoquercitrin => Quercetin. Isoquercitrin + H2O <=> Quercetin + beta-D-Glucose (R13065, EC 3.2.1.21). Catalysed by beta-glucosidase: ASPU41_04865; beta-glucosidase: ASPU41_00870.
  Naringenin 7-O-beta-D-glucoside => Naringenin. Naringenin 7-O-beta-D-glucoside + H2O <=> Naringenin + beta-D-Glucose (R13081, EC 3.2.1.21). Catalysed by beta-glucosidase: ASPU41_04865; beta-glucosidase: ASPU41_00870.
